Glycerophospholipid metabolism in Enterococcus faecium EnGen0314
Subsystem of AGORA2 Enterococcus faecium EnGen0314, a genome-scale metabolic model of Enterococcus faecium EnGen0314, version 2.01. It holds 136 reactions and 64 genes.

- 14-methyl-hexa-decanoyl-ACP + CoA <-> acyl carrier protein + fa12coa,Anteiso-C17:0 CoA Anteisoheptadecanoyl-CoA in the cytosol. 14-methyl-hexa-decanoyl-ACP[acyl-carrier-protein] transferase (EC 2.3.1.180), encoded by fabD or UKE_RS15355 or UKE_RS05660. MetaNetX MNXR53361.
- 2-methylbutanoyl-CoA(4-) + acyl carrier protein <-> 2-methylbutanoyl-ACP,2-methylbutyryl-ACP + CoA in the cytosol. 2-methylbutanoyl-CoA[acyl-carrier-protein] transferase (EC 2.3.1.180), encoded by UKE_RS05660 or UKE_RS15355 or fabD. MetaNetX MNXR53357.
- 12-methyl-tetra-decanoyl-ACP + CoA <-> acyl carrier protein + fa4coa,Anteiso-C15:0 CoA Anteisopentadecanoyl-CoA in the cytosol. 12-methyl-tetra-decanoyl-ACP[acyl-carrier-protein] transferase (EC 2.3.1.180), encoded by fabD or UKE_RS15355 or UKE_RS05660. MetaNetX MNXR53360.
- acyl carrier protein + isobutyryl-CoA(4-) <-> 2-methylpropionyl-ACP,isobutyryl-ACP + CoA in the cytosol. 2-methylpropionyl-CoA[acyl-carrier-protein] transferase (EC 2.3.1.180), encoded by UKE_RS15355 or UKE_RS05660 or fabD. MetaNetX MNXR53359.
- 14-methyl-pentadecanoyl-ACP + CoA <-> acyl carrier protein + fa6coa,Iso-C16:0 CoA Isohexadecanoyl-CoA in the cytosol. 14-methyl-pentadecanoyl-ACP[acyl-carrier-protein] transferase (EC 2.3.1.180), encoded by fabD or UKE_RS05660 or UKE_RS15355. MetaNetX MNXR53365.
- 15-methyl-hexa-decanoyl-ACP + CoA <-> acyl carrier protein + fa11coa, Iso-C17:0 CoA Isoheptadecanoyl-CoA in the cytosol. 15-methyl-hexa-decanoyl-ACP[acyl-carrier-protein] transferase (EC 2.3.1.180), encoded by fabD or UKE_RS05660 or UKE_RS15355. MetaNetX MNXR53363.
- 13-methyl-tetra-decanoyl-ACP + CoA <-> acyl carrier protein + fa3coa,Iso-C15:0 CoA Isopentadecanoyl-CoA in the cytosol. 13-methyl-tetra-decanoyl-ACP[acyl-carrier-protein] transferase (EC 2.3.1.180), encoded by fabD or UKE_RS15355 or UKE_RS05660. MetaNetX MNXR53362.
- 12-methyl-tridecanoyl-ACP + CoA <-> acyl carrier protein + fa1coa,Iso-C14:0 CoA Isotetradecanoyl-CoA in the cytosol. 12-methyl-tridecanoyl-ACP[acyl-carrier-protein] transferase (EC 2.3.1.180), encoded by UKE_RS15355 or UKE_RS05660 or fabD. MetaNetX MNXR53364.
- acyl carrier protein + Isovaleryl-CoA <-> 3-methylbutanoyl-ACP,isovaleryl-ACP + CoA in the cytosol. 3-methylbutanoyl-CoA[acyl-carrier-protein] transferase (EC 2.3.1.180), encoded by UKE_RS15355 or UKE_RS05660 or fabD. MetaNetX MNXR53358.
- acyl carrier protein + Malonyl-CoA -> CoA + Malonyl-[acyl-carrier protein] in the cytosol. Malonyl CoAacyl carrier protein S malonyltransferase, encoded by UKE_RS15355 or UKE_RS05660 or fabD.
- CoA + Palmitoyl-ACP (n-C16:0ACP) <-> acyl carrier protein + Palmitoyl-CoA (n-C16:0CoA) in the cytosol. hexadecanoyl-ACP[acyl-carrier-protein] transferase (EC 2.3.1.180), encoded by fabD or UKE_RS15355 or UKE_RS05660. MetaNetX MNXR78083.
- CoA + Octadecanoyl-ACP (n-C18:0ACP) <-> acyl carrier protein + Stearoyl-CoA (n-C18:0CoA) in the cytosol. stearyl-ACP[acyl-carrier-protein] transferase (EC 2.3.1.180), encoded by fabD or UKE_RS15355 or UKE_RS05660. MetaNetX MNXR53368.
- CoA + Myristoyl-ACP (n-C14:0ACP) <-> acyl carrier protein + Tetradecanoyl-CoA (n-C14:0CoA) in the cytosol. tetradecanoyl-ACP[acyl-carrier-protein] transferase (EC 2.3.1.180), encoded by UKE_RS15355 or UKE_RS05660 or fabD. MetaNetX MNXR53366.
- 1-tetradecanoyl-sn-glycerol 3-phosphate + Tetradecanoyl-CoA (n-C14:0CoA) -> CoA + 1,2-ditetradecanoyl-sn-glycerol 3-phosphate in the cytosol. myristoyl-1-acylglycerol-3-phosphate O-acyltransferase (EC 2.3.1.51), encoded by UKE_RS18760 or E6A31_RS11725. MetaNetX MNXR94333.
- CTP + H+ + 1,2-ditetradecanoyl-sn-glycerol 3-phosphate -> CDP-1,2-ditetradecanoylglycerol + Diphosphate in the cytosol. CDP-diacylglycerol synthetase (n-C14:0) (EC 2.7.7.41), encoded by E6A31_RS07860 or UKE_RS11935. MetaNetX MNXR82152.
- CDP-1,2-ditetradecanoylglycerol + Glycerol 3-phosphate -> CMP + H+ + Phosphatidylglycerophosphate (ditetradecanoyl, n-C14:0) in the cytosol. Phosphatidylglycerol synthase (n-C14:0) (EC 2.7.8.5), encoded by UKE_RS09490 or UKE_RS05845 or pgsA. MetaNetX MNXR69693.
- H2O + Phosphatidylglycerophosphate (ditetradecanoyl, n-C14:0) -> Phosphatidylglycerol (ditetradecanoyl, n-C14:0) + phosphate in the cytosol. phosphatidylglycerol phosphate phosphatase (n-C14:0) (EC 3.1.3.27), encoded by E6A31_RS10080. MetaNetX MNXR94243.
- 2 Phosphatidylglycerol (ditetradecanoyl, n-C14:0) <-> cardiolipin (tetratetradecanoyl, n-C14:0) + Glycerol in the cytosol. myristoyl-cardiolipin synthase (EC 2.7.8.-), encoded by UKE_RS10785 or UKE_RS14865. MetaNetX MNXR94338.
- 2 Phosphatidylglycerol (dihexadecanoyl, n-C16:0) <-> cardiolipin (tetrahexadecanoyl, n-C16:0) + Glycerol in the cytosol. palmitoyl-cardiolipin synthase (EC 2.7.8.-), encoded by UKE_RS10785 or UKE_RS14865. MetaNetX MNXR80553.
- 2 Phosphatidylglycerol (dioctadecanoyl, n-C18:0) <-> cardiolipin (tetraoctadecanoyl, n-C18:0) + Glycerol in the cytosol. stearoyl-cardiolipin synthase (EC 2.7.8.-), encoded by UKE_RS10785 or UKE_RS14865. MetaNetX MNXR80555.
- 2 Phosphatidylglycerol (12-methyl-tetradecanoyl, anteiso-C15) <-> cardiolipin (12-methyl-tetradecanoyl, anteiso-C15) + Glycerol in the cytosol. anteisopentadecanoyl-cardiolipin synthase (EC 2.7.8.-), encoded by UKE_RS14865 or UKE_RS10785. MetaNetX MNXR80560.
- 2 Phosphatidylglycerol (14-methyl-hexadecanoyl, anteiso-C17) <-> cardiolipin (14-methyl-hexadecanoyl, anteiso-C17) + Glycerol in the cytosol. anteisoheptadecanoyl-cardiolipin synthase (EC 2.7.8.-), encoded by UKE_RS14865 or UKE_RS10785. MetaNetX MNXR80557.
- 2 Phosphatidylglycerol (12-methyltridecanoyl, iso-C14) <-> cardiolipin (12-methyl-tridecanoyl, iso-C14) + Glycerol in the cytosol. isotetradecanoyl-cardiolipin synthase (EC 2.7.8.-), encoded by UKE_RS14865 or UKE_RS10785. MetaNetX MNXR80558.
- 2 Phosphatidylglycerol (13-methyltetradecanoyl, iso-C15) <-> cardiolipin (13-methyl-tetradecanoyl, iso-C15) + Glycerol in the cytosol. isopentadecanoyl-cardiolipin synthase (EC 2.7.8.-), encoded by UKE_RS10785 or UKE_RS14865. MetaNetX MNXR80559.
- 2 Phosphatidylglycerol (14-methylpentadecanoyl, iso-C16) <-> cardiolipin (14-methyl-pentadecanoyl, iso-C16) + Glycerol in the cytosol. isohexadecanoyl-cardiolipin synthase (EC 2.7.8.-), encoded by UKE_RS14865 or UKE_RS10785. MetaNetX MNXR80561.
- 2 Phosphatidylglycerol (15-methyl-hexadecanoyl, iso-C17) <-> cardiolipin (15-methyl-hexadecanoyl, iso-C17) + Glycerol in the cytosol. isoheptadecanoyl-cardiolipin synthase (EC 2.7.8.-), encoded by UKE_RS14865 or UKE_RS10785. MetaNetX MNXR80556.
- Glycerol + NAD+ -> glycerone + H+ + NADH in the cytosol. Glycerol dehydrogenase (EC 1.1.1.6), encoded by (UKE_RS12715 or E6A31_RS10395 or UKE_RS12720 or UKE_RS17995) or (UKE_RS12720 or UKE_RS17995 or E6A31_RS10395 or UKE_RS12715). MetaNetX MNXR69172.
- ATP + Glycerol -> ADP + Glycerol 3-phosphate + H+ in the cytosol. Glycerol Kinase (EC 2.7.1.30), encoded by UKE_RS05825 or WP_002294668.1. Rhea 21647; KEGG R00847; MetaNetX MNXR100348.
- Dodecanoyl-ACP (n-C12:0ACP) + Glycerol 3-phosphate -> 1-acyl-sn-glycerol 3-phosphate(2-) + acyl carrier protein in the cytosol. glycerol-3-phosphate acyltransferase (C12:0) (EC 2.3.1.15), encoded by plsY or (UKE_RS14520 and UKE_RS04505). MetaNetX MNXR55513.
- 1-acyl-sn-glycerol 3-phosphate(2-) + Dodecanoyl-ACP (n-C12:0ACP) -> acyl carrier protein + 1,2-didodecanoyl-sn-glycerol 3-phosphate in the cytosol. 1-tetradecanoyl-sn-glycerol 3-phosphate O-acyltransferase (n-C12:0) (EC 2.3.1.51), encoded by E6A31_RS11725 or UKE_RS18760. MetaNetX MNXR68311.
- CTP + H+ + 1,2-didodecanoyl-sn-glycerol 3-phosphate -> CDP-1,2-didodecanoylglycerol + Diphosphate in the cytosol. CDP-diacylglycerol synthetase (n-C12:0) (EC 2.7.7.41), encoded by UKE_RS11935 or E6A31_RS07860. MetaNetX MNXR68647.
- CDP-1,2-didodecanoylglycerol + Glycerol 3-phosphate -> CMP + H+ + Phosphatidylglycerophosphate (didodecanoyl, n-C12:0) in the cytosol. Phosphatidylglycerol synthase (n-C12:0) (EC 2.7.8.5), encoded by UKE_RS05845 or pgsA or UKE_RS09490. MetaNetX MNXR69692.
- H2O + Phosphatidylglycerophosphate (didodecanoyl, n-C12:0) -> Phosphatidylglycerol (didodecanoyl, n-C12:0) + phosphate in the cytosol. phosphatidylglycerol phosphate phosphatase (n-C14:0) (EC 3.1.3.27), encoded by E6A31_RS10080. MetaNetX MNXR69680.
- Glycerol 3-phosphate + Myristoyl-ACP (n-C14:0ACP) -> 1-tetradecanoyl-sn-glycerol 3-phosphate + acyl carrier protein in the cytosol. glycerol-3-phosphate acyltransferase (C14:0) (EC 2.3.1.15), encoded by plsY or (UKE_RS04505 and UKE_RS14520). MetaNetX MNXR69065.
- 1-tetradecanoyl-sn-glycerol 3-phosphate + Myristoyl-ACP (n-C14:0ACP) -> acyl carrier protein + 1,2-ditetradecanoyl-sn-glycerol 3-phosphate in the cytosol. 1-tetradecanoyl-sn-glycerol 3-phosphate O-acyltransferase (n-C14:0) (EC 2.3.1.51), encoded by E6A31_RS11725 or UKE_RS18760. MetaNetX MNXR81582.
- Glycerol 3-phosphate + cis-tetradec-7-enoyl-[acyl-carrier protein] (n-C14:1) -> 1-tetradec-7-enoyl-sn-glycerol 3-phosphate + acyl carrier protein in the cytosol. glycerol-3-phosphate acyltransferase (C14:1) (EC 2.3.1.15), encoded by plsY or (UKE_RS14520 and UKE_RS04505). MetaNetX MNXR69066.
- 1-tetradec-7-enoyl-sn-glycerol 3-phosphate + cis-tetradec-7-enoyl-[acyl-carrier protein] (n-C14:1) -> acyl carrier protein + 1,2-ditetradec-7-enoyl-sn-glycerol 3-phosphate in the cytosol. 1-tetradec-7-enoyl-sn-glycerol 3-phosphate O-acyltransferase (n-C14:1) (EC 2.3.1.51), encoded by E6A31_RS11725 or UKE_RS18760. MetaNetX MNXR68313.
- CTP + H+ + 1,2-ditetradec-7-enoyl-sn-glycerol 3-phosphate -> CDP-1,2-ditetradec-7-enoylglycerol + Diphosphate in the cytosol. CDP-diacylglycerol synthetase (n-C14:1) (EC 2.7.7.41), encoded by E6A31_RS07860 or UKE_RS11935. MetaNetX MNXR68649.
- CDP-1,2-ditetradec-7-enoylglycerol + Glycerol 3-phosphate -> CMP + H+ + Phosphatidylglycerophosphate (ditetradec-7-enoyl, n-C14:1) in the cytosol. Phosphatidylglycerol synthase (n-C14:1) (EC 2.7.8.5), encoded by UKE_RS05845 or pgsA or UKE_RS09490. MetaNetX MNXR69694.
- H2O + Phosphatidylglycerophosphate (ditetradec-7-enoyl, n-C14:1) -> Phosphatidylglycerol (ditetradec-7-enoyl, n-C14:1) + phosphate in the cytosol. phosphatidylglycerol phosphate phosphatase (n-C14:1) (EC 3.1.3.27), encoded by E6A31_RS10080. MetaNetX MNXR94244.
- Glycerol 3-phosphate + Palmitoyl-ACP (n-C16:0ACP) -> 1-hexadecanoyl-sn-glycerol 3-phosphate + acyl carrier protein in the cytosol. glycerol-3-phosphate acyltransferase (C16:0) (EC 2.3.1.15), encoded by plsY or (UKE_RS04505 and UKE_RS14520). MetaNetX MNXR69067.
- 1-hexadecanoyl-sn-glycerol 3-phosphate + Palmitoyl-CoA (n-C16:0CoA) -> CoA + 1,2-dihexadecanoyl-sn-glycerol 3-phosphate in the cytosol. palmitoyl-1-acylglycerol-3-phosphate O-acyltransferase (EC 2.3.1.51), encoded by E6A31_RS11725 or UKE_RS18760. MetaNetX MNXR94332.
- CTP + H+ + 1,2-dihexadecanoyl-sn-glycerol 3-phosphate -> CDP-1,2-dihexadecanoylglycerol + Diphosphate in the cytosol. CDP-diacylglycerol synthetase (n-C16:0) (EC 2.7.7.41), encoded by E6A31_RS07860 or UKE_RS11935. MetaNetX MNXR82153.
- CDP-1,2-dihexadecanoylglycerol + Glycerol 3-phosphate -> CMP + H+ + Phosphatidylglycerophosphate (dihexadecanoyl, n-C16:0) in the cytosol. Phosphatidylglycerol synthase (n-C16:0) (EC 2.7.8.5), encoded by UKE_RS09490 or pgsA or UKE_RS05845. MetaNetX MNXR69695.
- H2O + Phosphatidylglycerophosphate (dihexadecanoyl, n-C16:0) -> Phosphatidylglycerol (dihexadecanoyl, n-C16:0) + phosphate in the cytosol. phosphatidylglycerol phosphate phosphatase (n-C16:0) (EC 3.1.3.27), encoded by E6A31_RS10080. MetaNetX MNXR69683.
- 1-hexadecanoyl-sn-glycerol 3-phosphate + Palmitoyl-ACP (n-C16:0ACP) -> acyl carrier protein + 1,2-dihexadecanoyl-sn-glycerol 3-phosphate in the cytosol. 1-hexadecanoyl-sn-glycerol 3-phosphate O-acyltransferase (n-C16:0) (EC 2.3.1.51), encoded by E6A31_RS11725 or UKE_RS18760. MetaNetX MNXR81583.
- Glycerol 3-phosphate + cis-hexadec-9-enoyl-[acyl-carrier protein] (n-C16:1) -> 1-hexadec-9-enoyl-sn-glycerol 3-phosphate + acyl carrier protein in the cytosol. glycerol-3-phosphate acyltransferase (C16:1) (EC 2.3.1.15), encoded by plsY or (UKE_RS04505 and UKE_RS14520). MetaNetX MNXR82925.
- 1-hexadec-9-enoyl-sn-glycerol 3-phosphate + cis-hexadec-9-enoyl-[acyl-carrier protein] (n-C16:1) -> acyl carrier protein + 1,2-dihexadec-9-enoyl-sn-glycerol 3-phosphate in the cytosol. 1-hexadec-7-enoyl-sn-glycerol 3-phosphate O-acyltransferase (n-C16:1) (EC 2.3.1.51), encoded by UKE_RS18760 or E6A31_RS11725. MetaNetX MNXR81585.
- CTP + H+ + 1,2-dihexadec-9-enoyl-sn-glycerol 3-phosphate -> CDP-1,2-dihexadec-9-enoylglycerol + Diphosphate in the cytosol. CDP-diacylglycerol synthetase (n-C16:1) (EC 2.7.7.41), encoded by E6A31_RS07860 or UKE_RS11935. MetaNetX MNXR68652.
- CDP-1,2-dihexadec-9-enoylglycerol + Glycerol 3-phosphate -> CMP + H+ + Phosphatidylglycerophosphate (dihexadec-9-enoyl, n-C16:1) in the cytosol. Phosphatidylglycerol synthase (n-C16:1) (EC 2.7.8.5), encoded by UKE_RS09490 or pgsA or UKE_RS05845. MetaNetX MNXR69697.
- H2O + Phosphatidylglycerophosphate (dihexadec-9-enoyl, n-C16:1) -> Phosphatidylglycerol (dihexadec-9-enoyl, n-C16:1) + phosphate in the cytosol. phosphatidylglycerol phosphate phosphatase (n-C16:1) (EC 3.1.3.27), encoded by E6A31_RS10080. MetaNetX MNXR69685.
- Glycerol 3-phosphate + Octadecanoyl-ACP (n-C18:0ACP) -> 1-octadecanoyl-sn-glycerol 3-phosphate + acyl carrier protein in the cytosol. glycerol-3-phosphate acyltransferase (C18:0) (EC 2.3.1.15), encoded by plsY or (UKE_RS14520 and UKE_RS04505). MetaNetX MNXR82926.
- 1-octadecanoyl-sn-glycerol 3-phosphate + Stearoyl-CoA (n-C18:0CoA) -> CoA + 1,2-dioctadecanoyl-sn-glycerol 3-phosphate in the cytosol. stearoyl-1-acylglycerol-3-phosphate O-acyltransferase (EC 2.3.1.51), encoded by UKE_RS18760 or E6A31_RS11725. MetaNetX MNXR94334.
- CTP + H+ + 1,2-dioctadecanoyl-sn-glycerol 3-phosphate -> CDP-1,2-dioctadecanoylglycerol + Diphosphate in the cytosol. CDP-diacylglycerol synthetase (n-C18:0) (EC 2.7.7.41), encoded by UKE_RS11935 or E6A31_RS07860. MetaNetX MNXR82154.
- CDP-1,2-dioctadecanoylglycerol + Glycerol 3-phosphate -> CMP + H+ + Phosphatidylglycerophosphate (dioctadecanoyl, n-C18:0) in the cytosol. Phosphatidylglycerol synthase (n-C18:0) (EC 2.7.8.5), encoded by UKE_RS05845 or pgsA or UKE_RS09490. MetaNetX MNXR69698.
- H2O + Phosphatidylglycerophosphate (dioctadecanoyl, n-C18:0) -> Phosphatidylglycerol (dioctadecanoyl, n-C18:0) + phosphate in the cytosol. phosphatidylglycerol phosphate phosphatase (n-C18:0) (EC 3.1.3.27), encoded by E6A31_RS10080. MetaNetX MNXR69686.
- CDP-1,2-dioctadecanoylglycerol + L-serine -> CMP + H+ + phosphatidylserine (dioctadecanoyl, n-C18:0) in the cytosol. Phosphatidylserine syntase (n-C18:0) (EC 2.7.8.8), no gene assigned. MetaNetX MNXR69817.
- H+ + phosphatidylserine (dioctadecanoyl, n-C18:0) -> CO2 + phosphatidylethanolamine (dioctadecanoyl, n-C18:0) in the cytosol. Phosphatidylserine decarboxylase (n-C18:0) (EC 4.1.1.65), no gene assigned. MetaNetX MNXR69806.
- 1-octadecanoyl-sn-glycerol 3-phosphate + Octadecanoyl-ACP (n-C18:0ACP) -> acyl carrier protein + 1,2-dioctadecanoyl-sn-glycerol 3-phosphate in the cytosol. 1-octadecanoyl-sn-glycerol 3-phosphate O-acyltransferase (n-C18:0) (EC 2.3.1.51), encoded by E6A31_RS11725 or UKE_RS18760. MetaNetX MNXR81586.
- Glycerol 3-phosphate + cis-octadec-11-enoyl-[acyl-carrier protein] (n-C18:1) -> 1-octadec-11-enoyl-sn-glycerol 3-phosphate + acyl carrier protein in the cytosol. glycerol-3-phosphate acyltransferase (C18:1) (EC 2.3.1.15), encoded by plsY or (UKE_RS04505 and UKE_RS14520). MetaNetX MNXR82928.
- 1-octadec-11-enoyl-sn-glycerol 3-phosphate + cis-octadec-11-enoyl-[acyl-carrier protein] (n-C18:1) -> acyl carrier protein + 1,2-dioctadec-11-enoyl-sn-glycerol 3-phosphate in the cytosol. 1-octadec-7-enoyl-sn-glycerol 3-phosphate O-acyltransferase (n-C18:1) (EC 2.3.1.51), encoded by UKE_RS18760 or E6A31_RS11725. MetaNetX MNXR81588.
- CTP + H+ + 1,2-dioctadec-11-enoyl-sn-glycerol 3-phosphate -> CDP-1,2-dioctadec-11-enoylglycerol + Diphosphate in the cytosol. CDP-diacylglycerol synthetase (n-C18:1) (EC 2.7.7.41), encoded by UKE_RS11935 or E6A31_RS07860. MetaNetX MNXR68654.
- CDP-1,2-dioctadec-11-enoylglycerol + Glycerol 3-phosphate -> CMP + H+ + Phosphatidylglycerophosphate (dioctadec-11-enoyl, n-C18:1) in the cytosol. Phosphatidylglycerol synthase (n-C18:1) (EC 2.7.8.5), encoded by UKE_RS05845 or pgsA or UKE_RS09490. MetaNetX MNXR69699.
- H2O + Phosphatidylglycerophosphate (dioctadec-11-enoyl, n-C18:1) -> Phosphatidylglycerol (dioctadec-11-enoyl, n-C18:1) + phosphate in the cytosol. phosphatidylglycerol phosphate phosphatase (n-C18:1) (EC 3.1.3.27), encoded by E6A31_RS10080. MetaNetX MNXR69687.
- fa4coa,Anteiso-C15:0 CoA Anteisopentadecanoyl-CoA + Glycerol 3-phosphate + H+ -> 1-anteisopentadecanoyl-sn-glycerol 3-phosphate (12-methyl-tetradecanoyl, anteiso-C15) + CoA in the cytosol. anteisopentadecanoyl-glycerol-3-phosphate O-acyltransferase (EC 2.3.1.15), encoded by plsY or (UKE_RS04505 and UKE_RS14520). MetaNetX MNXR28666.
- 1-anteisopentadecanoyl-sn-glycerol 3-phosphate (12-methyl-tetradecanoyl, anteiso-C15) + fa4coa,Anteiso-C15:0 CoA Anteisopentadecanoyl-CoA -> CoA + H+ + 1,2-dianteisopentadecanoyl-sn-glycerol 3-phosphate (12-methyl-tetradecanoyl, anteiso-C15) in the cytosol. anteisopentadecanoyl-1-acylglycerol-3-phosphate O-acyltransferase (EC 2.3.1.51), encoded by UKE_RS18760 or E6A31_RS11725. MetaNetX MNXR28675.
- CTP + H+ + 1,2-dianteisopentadecanoyl-sn-glycerol 3-phosphate (12-methyl-tetradecanoyl, anteiso-C15) -> CDP-1,2-dianteisopentadecanoylglycerol (12-methyl-tetradecanoyl, anteiso-C15) + Diphosphate in the cytosol. anteisopentadecanoyl-phosphatidate cytidylyltransferase (EC 2.7.7.41), encoded by UKE_RS11935 or E6A31_RS07860. MetaNetX MNXR80505.
- CDP-1,2-dianteisopentadecanoylglycerol (12-methyl-tetradecanoyl, anteiso-C15) + Glycerol 3-phosphate -> CMP + H+ + Phosphatidylglycerophosphate (12-methyl-tetradecanoyl, anteiso-C15) in the cytosol. anteisopentadecanoyl-CDPdiacylglycerolsn-glycerol-3-phosphate 3-phosphatidyltransferase (EC 2.7.8.5), encoded by UKE_RS09490 or pgsA or UKE_RS05845. MetaNetX MNXR28720.
- H2O + Phosphatidylglycerophosphate (12-methyl-tetradecanoyl, anteiso-C15) -> Phosphatidylglycerol (12-methyl-tetradecanoyl, anteiso-C15) + phosphate in the cytosol. anteisopentadecanoyl-Phosphatidylglycerophosphate phosphohydrolase (EC 3.1.3.27), encoded by E6A31_RS10080. MetaNetX MNXR28726.
- fa12coa,Anteiso-C17:0 CoA Anteisoheptadecanoyl-CoA + Glycerol 3-phosphate -> 1-anteisoheptadecanoyl-sn-glycerol 3-phosphate (14-methyl-hexadecanoyl, anteiso-C17) + CoA in the cytosol. anteisoheptadecanoyl-glycerol-3-phosphate O-acyltransferase (EC 2.3.1.15), encoded by plsY or (UKE_RS14520 and UKE_RS04505). MetaNetX MNXR28663.
- 1-anteisoheptadecanoyl-sn-glycerol 3-phosphate (14-methyl-hexadecanoyl, anteiso-C17) + fa12coa,Anteiso-C17:0 CoA Anteisoheptadecanoyl-CoA -> CoA + 1,2-dianteisoheptadecanoyl-sn-glycerol 3-phosphate (14-methyl-hexadecanoyl, anteiso-C17) in the cytosol. anteisoheptadecanoyl-1-acylglycerol-3-phosphate O-acyltransferase (EC 2.3.1.51), encoded by E6A31_RS11725 or UKE_RS18760. MetaNetX MNXR28671.
- CTP + H+ + 1,2-dianteisoheptadecanoyl-sn-glycerol 3-phosphate (14-methyl-hexadecanoyl, anteiso-C17) -> CDP-1,2-dianteisoheptadecanoylglycerol (14-methyl-hexadecanoyl, anteiso-C17) + Diphosphate in the cytosol. anteisoheptadecanoyl-phosphatidate cytidylyltransferase (EC 2.7.7.41), encoded by UKE_RS11935 or E6A31_RS07860. MetaNetX MNXR80502.
- CDP-1,2-dianteisoheptadecanoylglycerol (14-methyl-hexadecanoyl, anteiso-C17) + Glycerol 3-phosphate -> CMP + H+ + Phosphatidylglycerophosphate (14-methyl-hexadecanoyl, anteiso-C17) in the cytosol. anteisoheptadecanoyl-CDPdiacylglycerolsn-glycerol-3-phosphate 3-phosphatidyltransferase (EC 2.7.8.5), encoded by UKE_RS09490 or UKE_RS05845 or pgsA. MetaNetX MNXR28717.
- H2O + Phosphatidylglycerophosphate (14-methyl-hexadecanoyl, anteiso-C17) -> Phosphatidylglycerol (14-methyl-hexadecanoyl, anteiso-C17) + phosphate in the cytosol. anteisoheptadecanoyl-Phosphatidylglycerophosphate phosphohydrolase (EC 3.1.3.27), encoded by E6A31_RS10080. MetaNetX MNXR28723.
- CDP-1,2-dianteisoheptadecanoylglycerol (14-methyl-hexadecanoyl, anteiso-C17) + L-serine -> CMP + H+ + Phosphatidylserine (14-methyl-hexadecanoyl, anteiso-C17) in the cytosol. anteisoheptadecanoyl-CDPdiacylglycerol-serine O-phosphatidyltransferase (EC 2.7.8.8), no gene assigned. MetaNetX MNXR28684.
- H+ + Phosphatidylserine (14-methyl-hexadecanoyl, anteiso-C17) -> CO2 + Phosphatidylethanolamine (14-methyl-hexadecanoyl, anteiso-C17) in the cytosol. anteisoheptadecanoyl-phosphatidylserine decarboxylase (EC 4.1.1.65), no gene assigned. MetaNetX MNXR28690.
- H2O + 1,2-dianteisoheptadecanoyl-sn-glycerol 3-phosphate (14-methyl-hexadecanoyl, anteiso-C17) -> 1,2-Dianteisoheptadecanoyl-sn-glycerol + phosphate in the cytosol. anteisoheptadecanoyl-phosphatidic acid phosphatase (EC 3.1.3.4), no gene assigned. MetaNetX MNXR28696.
- 1,2-Dianteisoheptadecanoyl-sn-glycerol + UDPglucose <-> H+ + Monoglucosyl-1,2 dianteisoheptadecanoylglycerol + UDP in the cytosol. anteisoheptadecanoyl-UDP-glucosyltransferase (monoglucosyl), no gene assigned. MetaNetX MNXR80529.
- Monoglucosyl-1,2 dianteisoheptadecanoylglycerol + UDPglucose <-> Diglucosyl-1,2 dianteisoheptadecanoylglycerol + H+ + UDP in the cytosol. anteisoheptadecanoyl-UDP-glucosyltransferase (diglucosyl), no gene assigned. MetaNetX MNXR80520.
- 1,2-Dianteisoheptadecanoyl-sn-glycerol + ATP -> ADP + H+ + 1,2-dianteisoheptadecanoyl-sn-glycerol 3-phosphate (14-methyl-hexadecanoyl, anteiso-C17) in the cytosol. anteisoheptadecanoyl-Diacylglycerol kinase (EC 2.7.1.107), encoded by E6A31_RS07520 or E6A31_RS04595 or E6A31_RS11590 or E6A31_RS07250 or UKE_RS11035 or WP_010782558.1 or E6A31_RS02605. MetaNetX MNXR28711.
- Glycerol 3-phosphate + H+ + fa1coa,Iso-C14:0 CoA Isotetradecanoyl-CoA -> 1-isotetradecanoyl-sn-glycerol 3-phosphate (12-methyl-tridecanoyl, iso-C14) + CoA in the cytosol. isotetradecanoyl-glycerol-3-phosphate O-acyltransferase (EC 2.3.1.15), encoded by plsY or (UKE_RS04505 and UKE_RS14520). MetaNetX MNXR28664.
- 1-isotetradecanoyl-sn-glycerol 3-phosphate (12-methyl-tridecanoyl, iso-C14) + fa1coa,Iso-C14:0 CoA Isotetradecanoyl-CoA -> CoA + H+ + 1,2-diisotetradecanoyl-sn-glycerol 3-phosphate (12-methyl-tridecanoyl, iso-C14) in the cytosol. isotetradecanoyl-1-acylglycerol-3-phosphate O-acyltransferase (EC 2.3.1.51), encoded by UKE_RS18760 or E6A31_RS11725. MetaNetX MNXR28673.
- CTP + H+ + 1,2-diisotetradecanoyl-sn-glycerol 3-phosphate (12-methyl-tridecanoyl, iso-C14) -> CDP-1,2-diisotetradecanoylglycerol (12-methyl-tridecanoyl, iso-C14) + Diphosphate in the cytosol. isotetradecanoyl-phosphatidate cytidylyltransferase (EC 2.7.7.41), encoded by E6A31_RS07860 or UKE_RS11935. MetaNetX MNXR80503.
- CDP-1,2-diisotetradecanoylglycerol (12-methyl-tridecanoyl, iso-C14) + Glycerol 3-phosphate -> CMP + H+ + Phosphatidylglycerophosphate (12-methyltridecanoyl, iso-C14) in the cytosol. isotetradecanoyl-CDPdiacylglycerolsn-glycerol-3-phosphate 3-phosphatidyltransferase (EC 2.7.8.5), encoded by UKE_RS09490 or UKE_RS05845 or pgsA. MetaNetX MNXR28718.
- H2O + Phosphatidylglycerophosphate (12-methyltridecanoyl, iso-C14) -> Phosphatidylglycerol (12-methyltridecanoyl, iso-C14) + phosphate in the cytosol. isotetradecanoyl-Phosphatidylglycerophosphate phosphohydrolase (EC 3.1.3.27), encoded by E6A31_RS10080. MetaNetX MNXR28724.
- Glycerol 3-phosphate + H+ + fa3coa,Iso-C15:0 CoA Isopentadecanoyl-CoA -> 1-isopentadecanoyl-sn-glycerol 3-phosphate (13-methyl-tetradecanoyl, iso-C15) + CoA in the cytosol. isopentadecanoyl-glycerol-3-phosphate O-acyltransferase (EC 2.3.1.15), encoded by plsY or (UKE_RS14520 and UKE_RS04505). MetaNetX MNXR28665.
- 1-isopentadecanoyl-sn-glycerol 3-phosphate (13-methyl-tetradecanoyl, iso-C15) + fa3coa,Iso-C15:0 CoA Isopentadecanoyl-CoA -> CoA + H+ + 1,2-diisopentadecanoyl-sn-glycerol 3-phosphate (13-methyl-tetradecanoyl, iso-C15) in the cytosol. isopentadecanoyl-1-acylglycerol-3-phosphate O-acyltransferase (EC 2.3.1.51), encoded by E6A31_RS11725 or UKE_RS18760. MetaNetX MNXR28674.
- CTP + H+ + 1,2-diisopentadecanoyl-sn-glycerol 3-phosphate (13-methyl-tetradecanoyl, iso-C15) -> CDP-1,2-diisopentadecanoylglycerol (13-methyl-tetradecanoyl, iso-C15) + Diphosphate in the cytosol. isopentadecanoyl-phosphatidate cytidylyltransferase (EC 2.7.7.41), encoded by UKE_RS11935 or E6A31_RS07860. MetaNetX MNXR80504.
- CDP-1,2-diisopentadecanoylglycerol (13-methyl-tetradecanoyl, iso-C15) + Glycerol 3-phosphate -> CMP + H+ + Phosphatidylglycerophosphate (13-methyltetradecanoyl, iso-C15) in the cytosol. isopentadecanoyl-CDPdiacylglycerolsn-glycerol-3-phosphate 3-phosphatidyltransferase (EC 2.7.8.5), encoded by UKE_RS05845 or pgsA or UKE_RS09490. MetaNetX MNXR28719.
- H2O + Phosphatidylglycerophosphate (13-methyltetradecanoyl, iso-C15) -> Phosphatidylglycerol (13-methyltetradecanoyl, iso-C15) + phosphate in the cytosol. isopentadecanoyl-Phosphatidylglycerophosphate phosphohydrolase (EC 3.1.3.27), encoded by E6A31_RS10080. MetaNetX MNXR28725.
- Glycerol 3-phosphate + H+ + fa6coa,Iso-C16:0 CoA Isohexadecanoyl-CoA -> 1-isohexadecanoyl-sn-glycerol 3-phosphate (14-methyl-pentadecanoyl, iso-C16) + CoA in the cytosol. isohexadecanoyl-glycerol-3-phosphate O-acyltransferase (EC 2.3.1.15), encoded by plsY or (UKE_RS14520 and UKE_RS04505). MetaNetX MNXR28667.
- 1-isohexadecanoyl-sn-glycerol 3-phosphate (14-methyl-pentadecanoyl, iso-C16) + fa6coa,Iso-C16:0 CoA Isohexadecanoyl-CoA -> CoA + H+ + 1,2-diisohexadecanoyl-sn-glycerol 3-phosphate (14-methyl-pentadecanoyl, iso-C16) in the cytosol. isohexadecanoyl-1-acylglycerol-3-phosphate O-acyltransferase (EC 2.3.1.51), encoded by UKE_RS18760 or E6A31_RS11725. MetaNetX MNXR28676.
- CTP + H+ + 1,2-diisohexadecanoyl-sn-glycerol 3-phosphate (14-methyl-pentadecanoyl, iso-C16) -> CDP-1,2-diisohexadecanoylglycerol (14-methyl-pentadecanoyl, iso-C16) + Diphosphate in the cytosol. isohexadecanoyl-phosphatidate cytidylyltransferase (EC 2.7.7.41), encoded by UKE_RS11935 or E6A31_RS07860. MetaNetX MNXR80506.
- CDP-1,2-diisohexadecanoylglycerol (14-methyl-pentadecanoyl, iso-C16) + Glycerol 3-phosphate -> CMP + H+ + Phosphatidylglycerophosphate (14-methylpentadecanoyl, iso-C16) in the cytosol. isohexadecanoyl-CDPdiacylglycerolsn-glycerol-3-phosphate 3-phosphatidyltransferase (EC 2.7.8.5), encoded by UKE_RS09490 or UKE_RS05845 or pgsA. MetaNetX MNXR28721.
- H2O + Phosphatidylglycerophosphate (14-methylpentadecanoyl, iso-C16) -> Phosphatidylglycerol (14-methylpentadecanoyl, iso-C16) + phosphate in the cytosol. isohexadecanoyl-Phosphatidylglycerophosphate phosphohydrolase (EC 3.1.3.27), encoded by E6A31_RS10080. MetaNetX MNXR28727.
- Glycerol 3-phosphate + fa11coa, Iso-C17:0 CoA Isoheptadecanoyl-CoA -> 1-isoheptadecanoyl-sn-glycerol 3-phosphate (15-methyl-hexadecanoyl, iso-C17) + CoA in the cytosol. isoheptadecanoyl-glycerol-3-phosphate O-acyltransferase (EC 2.3.1.15), encoded by plsY or (UKE_RS04505 and UKE_RS14520). MetaNetX MNXR28662.
- 1-isoheptadecanoyl-sn-glycerol 3-phosphate (15-methyl-hexadecanoyl, iso-C17) + fa11coa, Iso-C17:0 CoA Isoheptadecanoyl-CoA -> CoA + 1,2-diisoheptadecanoyl-sn-glycerol 3-phosphate (15-methyl-hexadecanoyl, iso-C17) in the cytosol. isoheptadecanoyl-1-acylglycerol-3-phosphate O-acyltransferase (EC 2.3.1.51), encoded by UKE_RS18760 or E6A31_RS11725. MetaNetX MNXR28672.
- CTP + H+ + 1,2-diisoheptadecanoyl-sn-glycerol 3-phosphate (15-methyl-hexadecanoyl, iso-C17) -> CDP-1,2-diisoheptadecanoylglycerol (15-methyl-hexadecanoyl, iso-C17) + Diphosphate in the cytosol. isoheptadecanoyl-phosphatidate cytidylyltransferase (EC 2.7.7.41), encoded by E6A31_RS07860 or UKE_RS11935. MetaNetX MNXR80501.
- CDP-1,2-diisoheptadecanoylglycerol (15-methyl-hexadecanoyl, iso-C17) + Glycerol 3-phosphate -> CMP + H+ + Phosphatidylglycerophosphate (15-methyl-hexadecanoyl, iso-C17) in the cytosol. isoheptadecanoyl-CDPdiacylglycerolsn-glycerol-3-phosphate 3-phosphatidyltransferase (EC 2.7.8.5), encoded by UKE_RS05845 or pgsA or UKE_RS09490. MetaNetX MNXR28716.
- H2O + Phosphatidylglycerophosphate (15-methyl-hexadecanoyl, iso-C17) -> Phosphatidylglycerol (15-methyl-hexadecanoyl, iso-C17) + phosphate in the cytosol. isoheptadecanoyl-Phosphatidylglycerophosphate phosphohydrolase (EC 3.1.3.27), encoded by E6A31_RS10080. MetaNetX MNXR28722.
- CDP-1,2-diisoheptadecanoylglycerol (15-methyl-hexadecanoyl, iso-C17) + L-serine -> CMP + H+ + Phosphatidylserine (15-methyl-hexadecanoyl, iso-C17) in the cytosol. isoheptadecanoyl-CDPdiacylglycerol-serine O-phosphatidyltransferase (EC 2.7.8.8), no gene assigned. MetaNetX MNXR28683.
- H+ + Phosphatidylserine (15-methyl-hexadecanoyl, iso-C17) -> CO2 + Phosphatidylethanolamine (15-methyl-hexadecanoyl, iso-C17) in the cytosol. isoheptadecanoyl-phosphatidylserine decarboxylase (EC 4.1.1.65), no gene assigned. MetaNetX MNXR28689.
- H2O + 1,2-diisoheptadecanoyl-sn-glycerol 3-phosphate (15-methyl-hexadecanoyl, iso-C17) -> 1,2-Diisoheptadecanoyl-sn-glycerol + phosphate in the cytosol. isoheptadecanoyl-phosphatidic acid phosphatase (EC 3.1.3.4), no gene assigned. MetaNetX MNXR28695.
- 1,2-Diisoheptadecanoyl-sn-glycerol + ATP -> ADP + H+ + 1,2-diisoheptadecanoyl-sn-glycerol 3-phosphate (15-methyl-hexadecanoyl, iso-C17) in the cytosol. isoheptadecanoyl-Diacylglycerol kinase (EC 2.7.1.107), encoded by WP_010782558.1 or UKE_RS11035 or E6A31_RS07250 or E6A31_RS02605 or E6A31_RS07520 or E6A31_RS04595 or E6A31_RS11590. MetaNetX MNXR28710.
- CTP + Glycerol 3-phosphate + H+ -> CDPglycerol + Diphosphate in the cytosol. glycerol-3-phosphate cytidylyltransferase (EC 2.7.7.39), encoded by WP_002298530.1 or UKE_RS15560. MetaNetX MNXR99874.
- Glycerol 3-phosphate + NAD+ <-> Dihydroxyacetone phosphate + H+ + NADH in the cytosol. Glycerol-3-Phosphate Dehydrogenase (NAD) (EC 1.1.1.94), encoded by (UKE_RS10855 or UKE_RS17845) or (UKE_RS10855 or UKE_RS17845). MetaNetX MNXR2438.
- Dihydroxyacetone phosphate + H2O -> glycerone + phosphate in the cytosol. Alkaline Phosphatase (EC 3.1.3.1), encoded by E6A31_RS02715 or WP_002303943.1. MetaNetX MNXR662.
- Glycerol 3-phosphate + NADP+ -> Dihydroxyacetone phosphate + H+ + NADPH in the cytosol. glycerol-3-phosphate dehydrogenase (NADP) (EC 1.1.1.94), encoded by (UKE_RS17845 or UKE_RS10855) or (UKE_RS17845 or UKE_RS10855). Rhea 11099; KEGG R00844; MetaNetX MNXR99877.
- Glycerol 3-phosphate + Ubiquinone-8 -> Dihydroxyacetone phosphate + Ubiquinol-8 in the cytosol. glycerol-3-phosphate dehydrogenase (ubiquinone-8) (EC 1.1.99.5), encoded by E6A31_RS10220 or WP_002348955.1. MetaNetX MNXR69074.
- FAD + Glycerol 3-phosphate -> Dihydroxyacetone phosphate + FADH2 in the cytosol. glycerol 3 phosphate dehydrogenase FAD (EC 1.1.5.3), encoded by WP_002348955.1 or E6A31_RS10220. MetaNetX MNXR82937.
- Glycerol 3-phosphate + O2 -> Dihydroxyacetone phosphate + Hydrogen peroxide in the cytosol. glycerol 3 phosphate oxidase (EC 1.1.3.21), encoded by WP_002294666.1 or UKE_RS05830. MetaNetX MNXR14674.
- Glycerophosphodiester + H2O <-> Glycerol 3-phosphate + H+ + alcohol in the cytosol. Glycerophosphodiester glycerophosphohydrolase, encoded by E6A31_RS09585.
- N-Acyl-L-amino acid + H2O <-> R total + H+ + L-2-Amino acid in the cytosol. N-Acyl-L-amino-acid amidohydrolase, encoded by WP_002295137.1.
- Acetyl-CoA + H2O + 2,3,4,5-Tetrahydrodipicolinate <-> N Acetyl L 2 amino 6 oxopimelate + CoA in the cytosol. apolipoprotein N acyl transferase (EC 2.3.1.-), encoded by 1158646.3.2441.peg. MetaNetX MNXR7835.
- CTP + D-Fructose 6-phosphate <-> CDP + D-Fructose 1,6-bisphosphate + H+ in the cytosol. CTP:D-fructose-6-phosphate 1-phosphotransferase, encoded by E6A31_RS02690 or UKE_RS05100 or UKE_RS06210 or UKE_RS16905.
- 1,2-Diacyl-sn-glycerol (didodecanoyl, n-C12:0) + ATP -> ADP + H+ + 1,2-didodecanoyl-sn-glycerol 3-phosphate in the cytosol. diacylglycerol kinase (n-C12:0) (EC 2.7.1.107), encoded by E6A31_RS11590 or E6A31_RS04595 or E6A31_RS07520 or E6A31_RS02605 or UKE_RS11035 or WP_010782558.1 or E6A31_RS07250. MetaNetX MNXR94179.
- 1,2-Diacyl-sn-glycerol (ditetradecanoyl, n-C14:0) + ATP -> ADP + H+ + 1,2-ditetradecanoyl-sn-glycerol 3-phosphate in the cytosol. diacylglycerol kinase (n-C14:0) (EC 2.7.1.107), encoded by E6A31_RS11590 or E6A31_RS04595 or E6A31_RS07520 or E6A31_RS02605 or E6A31_RS07250 or UKE_RS11035 or WP_010782558.1. MetaNetX MNXR94180.
- 1,2-Diacyl-sn-glycerol (ditetradec-7-enoyl, n-C14:1) + ATP -> ADP + H+ + 1,2-ditetradec-7-enoyl-sn-glycerol 3-phosphate in the cytosol. diacylglycerol kinase (n-C14:1) (EC 2.7.1.107), encoded by E6A31_RS11590 or E6A31_RS07520 or E6A31_RS04595 or E6A31_RS02605 or E6A31_RS07250 or WP_010782558.1 or UKE_RS11035. MetaNetX MNXR94181.
- 1,2-Diacyl-sn-glycerol (dihexadecanoyl, n-C16:0) + ATP -> ADP + H+ + 1,2-dihexadecanoyl-sn-glycerol 3-phosphate in the cytosol. diacylglycerol kinase (n-C16:0) (EC 2.7.1.107), encoded by E6A31_RS11590 or E6A31_RS04595 or E6A31_RS07520 or E6A31_RS02605 or E6A31_RS07250 or UKE_RS11035 or WP_010782558.1. MetaNetX MNXR82117.
- 1,2-Diacyl-sn-glycerol (dihexadec-9-enoyl, n-C16:1) + ATP -> ADP + H+ + 1,2-dihexadec-9-enoyl-sn-glycerol 3-phosphate in the cytosol. diacylglycerol kinase (n-C16:1) (EC 2.7.1.107), encoded by E6A31_RS07250 or UKE_RS11035 or WP_010782558.1 or E6A31_RS02605 or E6A31_RS04595 or E6A31_RS07520 or E6A31_RS11590. MetaNetX MNXR94182.
- 1,2-Diacyl-sn-glycerol (dioctadecanoyl, n-C18:0) + ATP -> ADP + H+ + 1,2-dioctadecanoyl-sn-glycerol 3-phosphate in the cytosol. diacylglycerol kinase (n-C18:0) (EC 2.7.1.107), encoded by E6A31_RS11590 or E6A31_RS07520 or E6A31_RS04595 or E6A31_RS02605 or E6A31_RS07250 or UKE_RS11035 or WP_010782558.1. MetaNetX MNXR94183.
- 1,2-Diacyl-sn-glycerol (dioctadec-11-enoyl, n-C18:1) + ATP -> ADP + H+ + 1,2-dioctadec-11-enoyl-sn-glycerol 3-phosphate in the cytosol. diacylglycerol kinase (n-C18:1) (EC 2.7.1.107), encoded by E6A31_RS02605 or WP_010782558.1 or UKE_RS11035 or E6A31_RS07250 or E6A31_RS11590 or E6A31_RS07520 or E6A31_RS04595. MetaNetX MNXR94184.
- (2-Aminoethyl)phosphonate + CTP + H+ -> CMP-2-aminoethylphosphonate + Diphosphate in the cytosol. Ethanolamine-Phosphate Cytidylyltransferase (EC 2.7.7.14), encoded by UKE_RS15300.
- Glycerol 1,2-cyclic phosphate + H2O <-> DL-Glyceryl 1-phosphate in the cytosol. Glycerol 1,2-cyclic phosphate 2-glycerophosphohydrolase, encoded by E6A31_RS09585.
- sn-Glycero-3-phosphocholine + H2O -> Choline + Glycerol 3-phosphate + H+ in the cytosol. Glycerophosphodiester Phosphodiesterase (Glycerophosphocholine) (EC 3.1.4.2, 3.1.4.46), encoded by (UKE_RS11690 or WP_002287775.1 or UKE_RS10180) or E6A31_RS09585. Rhea 16064; KEGG R01030; MetaNetX MNXR100410.
- Choline + NADP+ <-> betaine aldehyde + H+ + NADPH in the cytosol. Choline dehydrogenase (NADP), encoded by UKE_RS18035 or WP_002303106.1 or E6A31_RS07065 or WP_002287572.1 or UKE_RS05030 or E6A31_RS00955 or E6A31_RS02965 or E6A31_RS13330.
- ATP + Choline -> ADP + choline phosphate(1-) + H+ in the cytosol. Choline Kinase (EC 2.7.1.32), encoded by UKE_RS05095 or mvk. Rhea 12840; KEGG R01021; MetaNetX MNXR96702.
- sn-Glycero-3-phosphoethanolamine + H2O -> Ethanolamine + Glycerol 3-phosphate + H+ in the cytosol. Glycerophosphodiester phosphodiesterase (Glycerophosphoethanolamine) (EC 3.1.4.46), encoded by (UKE_RS11690 or WP_002287775.1 or UKE_RS10180) or E6A31_RS09585. MetaNetX MNXR2803.
- Glycerophosphoglycerol + H2O -> Glycerol 3-phosphate + Glycerol + H+ in the cytosol. Glycerophosphodiester phosphodiesterase (Glycerophosphoglycerol) (EC 3.1.4.46), encoded by UKE_RS11690 or UKE_RS10180 or WP_002287775.1. MetaNetX MNXR69183.
- 1,2-Dianteisopentadecanoyl-sn-glycerol + ATP -> ADP + H+ + 1,2-dianteisopentadecanoyl-sn-glycerol 3-phosphate (12-methyl-tetradecanoyl, anteiso-C15) in the cytosol. anteisopentadecanoyl-Diacylglycerol kinase (EC 2.7.1.107), encoded by E6A31_RS02605 or E6A31_RS07250 or UKE_RS11035 or WP_010782558.1 or E6A31_RS11590 or E6A31_RS07520 or E6A31_RS04595. MetaNetX MNXR28714.
- 1,2-Diisohexadecanoyl-sn-glycerol + ATP -> ADP + H+ + 1,2-diisohexadecanoyl-sn-glycerol 3-phosphate (14-methyl-pentadecanoyl, iso-C16) in the cytosol. isohexadecanoyl-Diacylglycerol kinase (EC 2.7.1.107), encoded by E6A31_RS11590 or E6A31_RS07520 or E6A31_RS04595 or E6A31_RS02605 or E6A31_RS07250 or WP_010782558.1 or UKE_RS11035. MetaNetX MNXR28715.
- 1,2-Diisopentadecanoyl-sn-glycerol + ATP -> ADP + H+ + 1,2-diisopentadecanoyl-sn-glycerol 3-phosphate (13-methyl-tetradecanoyl, iso-C15) in the cytosol. isopentadecanoyl-Diacylglycerol kinase (EC 2.7.1.107), encoded by E6A31_RS02605 or E6A31_RS07250 or WP_010782558.1 or UKE_RS11035 or E6A31_RS11590 or E6A31_RS04595 or E6A31_RS07520. MetaNetX MNXR28713.
- 1,2-Diisotetradecanoyl-sn-glycerol + ATP -> ADP + H+ + 1,2-diisotetradecanoyl-sn-glycerol 3-phosphate (12-methyl-tridecanoyl, iso-C14) in the cytosol. isotetradecanoyl-Diacylglycerol kinase (EC 2.7.1.107), encoded by E6A31_RS11590 or E6A31_RS07520 or E6A31_RS04595 or E6A31_RS02605 or E6A31_RS07250 or UKE_RS11035 or WP_010782558.1. MetaNetX MNXR28712.
- 2-Acyl-Sn-Glycero-3-Phosphocholine <-> lysophosphatidylcholine in the cytosol. Lysolecithin 2,3-acylmutase, encoded by glmM or UKE_RS12190.
- CTP + O-phosphonatoethanaminium(1-) + H+ -> CDP-ethanolamine(1-) + Diphosphate in the cytosol. Phosphoethanolamine Cytidyltransferase (EC 2.7.7.14), encoded by UKE_RS15300. Rhea 24595; KEGG R02038; MetaNetX MNXR102498.
- 1-alkyl 2-acylglycerol + CDP-ethanolamine(1-) + H+ -> 1-alkyl 2-acylglycerol 3-phosphoethanolamine + CMP + H2O in the cytosol. Alkyl Acylglycerol Phosphoethanolamine Transferase, encoded by UKE_RS16115 or mraY.

Genes: UKE_RS05660, UKE_RS15355, fabD, UKE_RS18760, E6A31_RS11725, UKE_RS16115, mraY, WP_002295137.1, E6A31_RS02715, WP_002303943.1, 1158646.3.2441.peg, UKE_RS18035, WP_002303106.1, E6A31_RS07065, WP_002287572.1, UKE_RS05030, E6A31_RS00955, E6A31_RS02965, E6A31_RS13330, UKE_RS05095, mvk, UKE_RS10785, UKE_RS14865, E6A31_RS02690, UKE_RS05100, UKE_RS06210, UKE_RS16905, E6A31_RS11590, E6A31_RS04595, E6A31_RS07520, E6A31_RS02605, UKE_RS11035, WP_010782558.1, E6A31_RS07250, UKE_RS11935, E6A31_RS07860, UKE_RS15300, plsY, UKE_RS14520, UKE_RS04505, WP_002298530.1, UKE_RS15560, UKE_RS10855, UKE_RS17845, E6A31_RS10220, WP_002348955.1, WP_002294666.1, UKE_RS05830, E6A31_RS09585, UKE_RS12715, E6A31_RS10395, UKE_RS12720, UKE_RS17995, UKE_RS05825, WP_002294668.1, UKE_RS11690, WP_002287775.1, UKE_RS10180, glmM, UKE_RS12190, E6A31_RS10080, UKE_RS05845, pgsA, UKE_RS09490